A KEGG organism pathway
Organism: Capnocytophaga sp. FDAARGOS_737 (Prokaryotes > Bacteria > Bacteroidota > Capnocytophaga)
Derived from the reference map by orthology, which does not show that the pathway is active here.
Only part of this genome's gene assignments is listed here.

## Interactions and regulation (reference wiring, genes placed by orthology)
- Key: -> activation, -| inhibition, => induced expression, =| repressed expression, --- binding, -+- dissociation, ..> indirect effect, -/- lost interaction, ... state change.
- beta-Lactam antibiotics -| FOC45_00770 [mrcA]/FOC45_08870 [mrcA]; mrdA; FOC45_02980 [ftsI]; the complex of FOC45_02325 [acrA]/FOC45_05210 [acrA] + FOC45_04885 [tolC] group (FOC45_04885 [tolC], FOC45_06460 [tolC], FOC45_07420 [tolC], FOC45_08975 [tolC], FOC45_02320 [oprM])

## Genes
- FOC45_01820: serine hydrolase [K01207; EC 3.2.1.52]
- FOC45_02325: efflux RND transporter periplasmic adaptor subunit [K03585]
- FOC45_05210: efflux RND transporter periplasmic adaptor subunit [K03585]
- FOC45_02980: PASTA domain-containing protein [K03587; EC 3.4.16.4]
- FOC45_00770: penicillin-binding protein [K05366; EC 2.4.99.28, 3.4.16.4]
- FOC45_08870: penicillin-binding protein [K05366; EC 2.4.99.28, 3.4.16.4]
- mrdA (FOC45_01400): penicillin-binding protein 2 [K05515; EC 3.4.16.4]
- FOC45_04885: TolC family protein [K12340]
- FOC45_06460: TolC family protein [K12340]
- FOC45_07420: TolC family protein [K12340]
- FOC45_08975: TolC family protein [K12340]
- FOC45_02320: efflux transporter outer membrane subunit [K18139]

Name of this pathway: beta-Lactam resistance - Capnocytophaga sp. FDAARGOS_737
KEGG pathway capf01501
Class: Human Diseases > Drug resistance: antimicrobial

The beta-lactam antibiotics are the most widely used group of antibiotics, which exert their effect by interfering with the structural crosslinking of peptidoglycans in bacterial cell walls. Over the past decades, a rapid increase in the number of beta-lactam-resistant clinical isolates is observed. Bacterial resistance to beta-lactam antibiotics can be achieved by any of the following strategies: producing inactivating enzymes called beta-lactamases, altering the beta-lactam targets of penicillin-binding proteins (PBPs), reducing transport of beta-lactams into the periplasmic space via changes in porins, and using the mechanisms for exclusion of beta-lactams by way of efflux pumps. Resistance may result from intrinsic properties of organisms, through gene mutations, and through plasmid- and transposon-specified genes.
